Alanine, aspartate and glutamate metabolism in Lacticaseibacillus casei UW1
Subsystem of Lactobacillus casei UW1 (Tjmoutinho/Lactobacillus), a genome-scale metabolic model of Lacticaseibacillus casei UW1. It holds 13 reactions and 14 genes.
The model file names no subsystems; reactions are grouped by the subsystem or pathway that their identifiers have in BiGG, VMH, KEGG or MetaCyc, so a group may be only a fragment of its pathway.

reaction | equation | compartment | EC | gene rule | PMID
Succinate-semialdehyde:NADP+ oxidoreductase | H2O + NADP + 4-Oxobutanoate => NADPH + Succinate + 2 H+ | cytosol | 1.2.1.16, 1.2.1.79 | 1051660_._3_._peg_._2340 | -
N-Acetyl-L-aspartate amidohydrolase | H2O + N-Acetyl-L-aspartate <=> Acetate + L-Aspartate | cytosol | 3.5.1.15 | 1051660_._3_._peg_._1926 | -
L-Aspartate:2-oxoglutarate aminotransferase | 2-Oxoglutarate + L-Aspartate <=> L-Glutamate + Oxaloacetate | cytosol | 2.6.1.1 | 1051660_._3_._peg_._1512 or 1051660_._3_._peg_._276 | -
L-Glutamate:ammonia ligase (ADP-forming) | ATP + NH3 + L-Glutamate => ADP + Phosphate + L-Glutamine + H+ | cytosol | 6.3.1.2 | 1051660_._3_._peg_._1689 | -
L-Glutamate:NADP+ oxidoreductase (transaminating) | NADP + 2 L-Glutamate <=> NADPH + 2-Oxoglutarate + L-Glutamine + H+ | cytosol | 1.4.1.13 | 1051660_._3_._peg_._2555 and 1051660_._3_._peg_._2556 | -
L-Glutamate:NADP+ oxidoreductase (deaminating) | H2O + NADP + L-Glutamate <=> NADPH + NH3 + 2-Oxoglutarate + H+ | cytosol | 1.4.1.3, 1.4.1.4 | 1051660_._3_._peg_._577 | -
L-Citrulline:L-aspartate ligase (AMP-forming) | ATP + L-Aspartate + Citrulline <=> PPi + AMP + 2 H+ + L-Argininosuccinate | cytosol | 6.3.4.5 | 1051660_._3_._peg_._2777 | -
2-(Nomega-L-arginino)succinate arginine-lyase (fumarate-forming) | L-Argininosuccinate <=> L-Arginine + Fumarate | cytosol | 4.3.2.1 | 1051660_._3_._peg_._2778 | -
L-Aspartate ammonia-lyase | L-Aspartate <=> NH3 + Fumarate | cytosol | 3.5.1.38, 4.3.1.1 | 1051660_._3_._peg_._2826 | -
Succinate-semialdehyde:NAD+ oxidoreductase | H2O + NAD + 4-Oxobutanoate => NADH + Succinate + 2 H+ | cytosol | 1.2.1.16, 1.2.1.24 | 1051660_._3_._peg_._2340 | -
Carbon-dioxide:ammonia ligase (ADP-forming,carbamate-phosphorylating) | H2O + 2 ATP + CO2 + NH3 <=> 2 ADP + Phosphate + 3 H+ + Carbamoylphosphate | cytosol | 6.3.4.16, 6.3.4.16- | 1051660_._3_._peg_._2572 | -
L-Alanine:NAD+ oxidoreductase (deaminating) | H2O + NAD + L-Alanine <=> NADH + NH3 + Pyruvate + H+ | cytosol | 1.4.1.1 | 1051660_._3_._peg_._2223 | -
L-Asparagine amidohydrolase | H2O + L-Asparagine => NH3 + L-Aspartate | cytosol | 3.5.1.1, 3.5.1.38 | 1051660_._3_._peg_._2314 | -

Genes: 1051660_._3_._peg_._2340, 1051660_._3_._peg_._2778, 1051660_._3_._peg_._1926, 1051660_._3_._peg_._1689, 1051660_._3_._peg_._2572, 1051660_._3_._peg_._577, 1051660_._3_._peg_._2223, 1051660_._3_._peg_._1512, 1051660_._3_._peg_._276, 1051660_._3_._peg_._2777, 1051660_._3_._peg_._2555, 1051660_._3_._peg_._2556, 1051660_._3_._peg_._2314, 1051660_._3_._peg_._2826